Cardiolipin Biosynthesis CL(15:0/17:0/i-19:0/22:0) (SMP0279466)

Organism: Mus musculus
Category: Metabolite Pathway / Metabolic

Summary:
Cardiolipin (CL) is an important component of the inner mitochondrial membrane where it constitutes about 20% of the total lipid composition. It is essential for the optimal function of numerous enzymes that are involved in mitochondrial energy metabolism (Wikipedia). Cardiolipin biosynthesis occurs mainly in the mitochondria, but there also exists an alternative synthesis route for CDP-diacylglycerol that takes place in the endoplasmic reticulum. This second route may supplement this pathway. All membrane-localized enzymes are coloured dark green in the image. First, dihydroxyacetone phosphate (or glycerone phosphate) from glycolysis is used by the cytosolic enzyme glycerol-3-phosphate dehydrogenase [NAD(+)] to synthesize sn-glycerol 3-phosphate. Second, the mitochondrial outer membrane enzyme glycerol-3-phosphate acyltransferase esterifies an acyl-group to the sn-1 position of sn-glycerol 3-phosphate to form 1-acyl-sn-glycerol 3-phosphate (lysophosphatidic acid or LPA). Third, the enzyme 1-acyl-sn-glycerol-3-phosphate acyltransferase converts LPA into phosphatidic acid (PA or 1,2-diacyl-sn-glycerol 3-phosphate) by esterifying an acyl-group to the sn-2 position of the glycerol backbone. PA is then transferred to the inner mitochondrial membrane to continue cardiolipin synthesis. Fourth, magnesium-dependent phosphatidate cytidylyltransferase catalyzes the conversion of PA into CDP-diacylglycerol. Fifth, CDP-diacylglycerol--glycerol-3-phosphate 3-phosphatidyltransferase synthesizes phosphatidylglycerophosphate (PGP). Sixth, phosphatidylglycerophosphatase and protein-tyrosine phosphatase dephosphorylates PGP to form phosphatidylglycerol (PG). Last, cardiolipin synthase catalyzes the synthesis of cardiolipin by transferring a phosphatidyl group from a second CDP-diacylglycerol to PG. It requires a divalent metal cation cofactor.

References:
PMID 3027100, PMID 3755721, PMID 3015943, PMID 1721057, PMID 16682971, PMID 16141072